Path2Models BMID000000142689: Terpenoid backbone biosynthesis
Organism: Mycoplasma gallisepticum NC96_1596-4-2P
6 reactions and 6 genes.
The model assigns no subsystems; reactions are grouped by the KEGG pathway of their KEGG reaction, so a group may be only a fragment of its pathway. Arrows are two-way because the pipeline did not curate directions.

1. 1-Deoxy-D-xylulose-5-phosphate pyruvate-lyase (carboxylating), EC 2.2.1.7
   H(+) + pyruvate + D-glyceraldehyde 3-phosphate <=> CO(2) + 1-deoxy-D-xylulose 5-phosphate(2-)  (intracellular)
   Genes: HFMG96NCA_2857

2. 1-Deoxy-D-xylulose-5-phosphate isomeroreductase, EC 1.1.1.267
   H(+) + NADPH + 1-deoxy-D-xylulose 5-phosphate(2-) <=> 2-C-methyl-D-erythritol 4-phosphate(2-) + NADP(+)  (intracellular)
   Genes: HFMG96NCA_0663

3. CTP: 2-C-Methyl-D-erythritol 4-phosphate cytidylyltransferase, EC 2.7.7.60
   H(+) + diphosphate(3-) + 4-CDP-2-C-methyl-D-erythritol(2-) <=> H(+) + 2-C-methyl-D-erythritol 4-phosphate(2-) + CTP(3-)  (intracellular)
   Genes: HFMG96NCA_2031

4. ATP:4-(Cytidine 5'-diphospho)-2-C-methyl-D-erythritol 2-phosphotransferase, EC 2.7.1.148
   H(+) + 4-CDP-2-C-methyl-D-erythritol 2-phosphate + ADP <=> 4-CDP-2-C-methyl-D-erythritol(2-) + ATP  (intracellular)
   Genes: HFMG96NCA_0063

5. 2-Phospho-4-(cytidine 5'-diphospho)-2-C-methyl-D-erythritol CMP-lyase (cyclizing), EC 4.6.1.12
   4-CDP-2-C-methyl-D-erythritol 2-phosphate <=> 2-C-methyl-D-erythritol 2,4-cyclic diphosphate(2-) + CMP  (intracellular)
   Genes: HFMG96NCA_0170

6. (E)-4-hydroxy-3-methylbut-2-en-1-yl-diphosphate:oxidized ferredoxin oxidoreductase (hydrating), EC 1.17.7.1
   H(+) + 2-C-methyl-D-erythritol 2,4-cyclic diphosphate(2-) + 2 reduced ferredoxin <=> 2 oxidized ferredoxin + H2O + 1-hydroxy-2-methyl-2-(E)-butenyl 4-diphosphate  (intracellular)
   Genes: HFMG96NCA_2261